One carbon pool by folate in Gardnerella vaginalis
Subsystem of 2702.333 (emmamglass/Gardnerella_Pangenome), a genome-scale metabolic model of Gardnerella vaginalis. It holds 14 reactions and 9 genes.
The model file names no subsystems; reactions are grouped by the subsystem or pathway that their identifiers have in BiGG, VMH, KEGG or MetaCyc, so a group may be only a fragment of its pathway.
Identifiers like lpil:LIP_0154 are KEGG genes, often of other species, which seem to stand in for this genome's matching genes.

- ATP + 5-Formyltetrahydrofolate → ADP + Phosphate + 5-10-Methenyltetrahydrofolate in the cytosol. 5-Formyltetrahydrofolate Cyclo-Ligase (EC 6.3.3.2), encoded by lpil:LIP_0154.
- N-Formyl-GAR + 2 H+ + Tetrahydrofolate ⇌ 5-10-Methenyltetrahydrofolate + GAR + H2O in the cytosol. N2-Formyl-N1-(5-phospho-D-ribosyl)glycinamide formyltransferase (EC 2.1.2.2), encoded by gva:HMPREF0424_1029.
- H+ + 10-Formyltetrahydrofolate ⇌ H2O + 5-10-Methenyltetrahydrofolate in the cytosol. Methenyltetrahydrofolate Cyclohydrolase (EC 3.5.4.9), encoded by gva:HMPREF0424_0600.
- NADPH + 5-10-Methenyltetrahydrofolate ⇌ NADP + 5-10-Methylenetetrahydrofolate in the cytosol. Methylenetetrahydrofolate Dehydrogenase (Nadp+) (EC 1.5.1.5), encoded by gva:HMPREF0424_0600.
- NADH + H+ + 5-10-Methylenetetrahydrofolate ⇌ 5-Methyltetrahydrofolate + NAD in the cytosol. 5-Methyltetrahydrofolate:Nad+ Oxidoreductase (EC 1.5.1.20), encoded by gva:HMPREF0424_0933.
- NADPH + H+ + 5-10-Methylenetetrahydrofolate ⇌ NADP + 5-Methyltetrahydrofolate in the cytosol. 5,10-methylenetetrahydrofolate reductase (FADH)-(NADP) (EC 1.5.1.20), encoded by gva:HMPREF0424_0933.
- 10-Formyltetrahydrofolate + L-Methionyl-tRNA ⇌ Tetrahydrofolate + N-Formylmethionyl-tRNA + H+ in the cytosol. 10-Formyltetrahydrofolate:L-methionyl-tRNA N-formyltransferase (EC 2.1.2.9), encoded by thep:DYI95_004580 or gva:HMPREF0424_0899 or tmr:Tmar_0918.
- Folate + 2 NADPH + 2 H+ ⇌ 2 NADP + Tetrahydrofolate in the cytosol. 5,6,7,8-Tetrahydrofolate:Nadp+ Oxidoreductase (EC 1.5.1.3), encoded by gva:HMPREF0424_0405.
- NADP + Tetrahydrofolate ⇌ NADPH + H+ + Dihydrofolate in the cytosol. 5,6,7,8-tetrahydrofolate:NADP+ oxidoreductase (EC 1.5.1.3), encoded by gva:HMPREF0424_0405.
- NAD + Dihydrofolate ⇌ NADH + H+ + Folate in the cytosol. Dihydrofolate:NAD+ oxidoreductase (EC 1.5.1.3), encoded by gva:HMPREF0424_0405.
- 2 NAD + Tetrahydrofolate ⇌ 2 NADH + 2 H+ + Folate in the cytosol. 5,6,7,8-Tetrahydrofolate:NAD+ oxidoreductase (EC 1.5.1.3), encoded by gva:HMPREF0424_0405.
- NADP + Dihydrofolate ⇌ NADPH + H+ + Folate in the cytosol. Dihydrofolate:NADP+ oxidoreductase (EC 1.5.1.3), encoded by gva:HMPREF0424_0405.
- NADH + H+ + Dihydrofolate ⇌ NAD + Tetrahydrofolate in the cytosol. 5,6,7,8-Tetrahydrofolate:NAD+ oxidoreductase (EC 1.5.1.3), encoded by gva:HMPREF0424_0405.
- ATP + Formate + Tetrahydrofolate ⇌ ADP + Phosphate + 10-Formyltetrahydrofolate in the cytosol. Formate--Tetrahydrofolate Ligase (EC 6.3.4.3), encoded by gva:HMPREF0424_1261.

Genes: thep:DYI95_004580, gva:HMPREF0424_0899, tmr:Tmar_0918, gva:HMPREF0424_1029, gva:HMPREF0424_0600, gva:HMPREF0424_0405, lpil:LIP_0154, gva:HMPREF0424_0933, gva:HMPREF0424_1261